One subsystem of KBase model GCF_000023785.1, a genome-scale metabolic model of Hirschia baltica ATCC 49814: 6 reactions and 5 genes.
The model file names no subsystems; reactions are grouped by the subsystem or pathway that their identifiers have in BiGG, VMH, KEGG or MetaCyc, so a group may be only a fragment of its pathway.

1. ATP:4-amino-5-hydroxymethyl-2-methylpyrimidine 5-phosphotransferase, EC 2.7.1.49
   ATP + Toxopyrimidine <-> ADP + H+ + 4-Amino-5-phosphomethyl-2-methylpyrimidine  (cytosol)
   Genes: HBAL_RS12115

2. ATP:4-amino-2-methyl-5-phosphomethylpyrimidine phosphotransferase, EC 2.7.4.7
   ATP + H+ + 4-Amino-5-phosphomethyl-2-methylpyrimidine <-> ADP + 4-Amino-2-methyl-5-diphosphomethylpyrimidine  (cytosol)
   Genes: HBAL_RS12115

3. 2-methyl-4-amino-5-hydroxymethylpyrimidine-diphosphate:4-methyl-5-(2-phosphoethyl)-thiazole 2-methyl-4-aminopyridine-5-methenyltransferase, EC 2.5.1.3
   4-Methyl-5--2-phosphoethyl-thiazole + 4-Amino-2-methyl-5-diphosphomethylpyrimidine <-> PPi + Thiamine phosphate  (cytosol)
   Genes: HBAL_RS14965

4. ATP:thiamin-phosphate phosphotransferase, EC 2.7.4.16
   ATP + H+ + Thiamine phosphate <-> ADP + TPP  (cytosol)
   Genes: HBAL_RS06895

5. glycine oxidase, EC 1.4.3.19
   Glycine -> 3 H+ + Iminoglycine  (cytosol)
   Genes: HBAL_RS10705

6. 1-Deoxy-D-xylulose-5-phosphate pyruvate-lyase (carboxylating), EC 2.2.1.7
   Pyruvate + H+ + Glyceraldehyde3-phosphate -> CO2 + 1-deoxy-D-xylulose5-phosphate  (cytosol)
   Genes: HBAL_RS05940

Genes: HBAL_RS14965, HBAL_RS12115, HBAL_RS10705, HBAL_RS05940, HBAL_RS06895

Subsystem: Thiamine metabolism